# Methane metabolism - Alteromonas mediterranea 615
KEGG pathway amh00680
Organism: Alteromonas mediterranea 615 (Prokaryotes > Bacteria > other Gammaproteobacteria > Alteromonas)
The steps and any description are KEGG's general ones. This genome's genes are matched to them by orthology.
Class: Metabolism > Energy metabolism

Methane is metabolized principally by methanotrophs and methanogens in the global carbon cycle. Methanotrophs consume methane as the only source of carbon, while methanogens produce methane as a metabolic byproduct. Methylotrophs, which are microorganisms that can obtain energy for growth by oxidizing one-carbon compounds, such as methanol and methane, are situated between methanotrophs and methanogens. Methanogens can obtain energy for growth by converting a limited number of substrates to methane under anaerobic conditions. Three types of methanogenic pathways are known: CO2 to methane, methanol to methane, and acetate to methane. Methanogens use 2-mercaptoethanesulfonate (CoM; coenzyme M) as the terminal methyl carrier in methanogenesis and have four enzymes for CoM biosynthesis. Coenzyme B-Coenzyme M heterodisulfide reductase (Hdr), requiring for the final reaction steps of methanogenic pathway, is divided into two types: cytoplasmic HdrABC in most methanogens and membrane-bound HdrED in Methanosarcina species. In methanotrophs and methyltrophs methane is oxidized to form formaldehyde, which is at the diverging point for further oxidation to CO2 for energy source and assimilation for biosynthesis. There are three pathways that convert formaldehyde to C2 or C3 compounds: serine pathway, ribulose monophosphate pathway, and xylulose monophosphate pathway. The first two pathways are found in prokaryotes and the third is found in yeast. As a special case of methylotrophs, various amines can be used as carbon sources in trimethylamine metabolism.

[Formaldehyde assimilation, serine pathway (module M00346, partly present)]
(1) Glycine => L-Serine. 5,10-Methylenetetrahydrofolate + Glycine + H2O <=> Tetrahydrofolate + L-Serine (R00945, EC 2.1.2.1). Catalysed by glycine hydroxymethyltransferase: glyA (I633_13770).
(2) L-Serine => Hydroxypyruvate. Reaction R00588. No gene is listed for this step.
(3) Hydroxypyruvate => D-Glycerate. D-Glycerate + NAD+ <=> Hydroxypyruvate + NADH + H+ (R01388, EC 1.1.1.29). Catalysed by glycerate dehydrogenase: I633_21080.
(4) D-Glycerate => 2-Phospho-D-glycerate. Reaction R08572. No gene is listed for this step.
(5) 2-Phospho-D-glycerate <=> Phosphoenolpyruvate. 2-Phospho-D-glycerate <=> Phosphoenolpyruvate + H2O (R00658, EC 4.2.1.11). Catalysed by enolase 1/2/3: I633_04680.
(6) Phosphoenolpyruvate => Oxaloacetate. Orthophosphate + Oxaloacetate <=> H2O + Phosphoenolpyruvate + CO2 (R00345, EC 4.1.1.31). Catalysed by phosphoenolpyruvate carboxylase: I633_17875.
(7) Oxaloacetate => (S)-Malate. (S)-Malate + NAD+ <=> Oxaloacetate + NADH + H+ (R00342, EC 1.1.1.37). Catalysed by malate dehydrogenase: I633_17895.
(8) (S)-Malate => L-Malyl-CoA. Reaction R01256. No gene is listed for this step.
(9) L-Malyl-CoA => Glyoxylate. Reaction R00473. No gene is listed for this step.
(10) Glyoxylate => Glycine. Reaction R00588. No gene is listed for this step.

[Serine biosynthesis, glycerate-3P => serine (module M00020, partly present)]
(1) 3-Phospho-D-glycerate => 3-Phosphonooxypyruvate. 3-Phospho-D-glycerate + NAD+ <=> 3-Phosphonooxypyruvate + NADH + H+ (R01513, EC 1.1.1.95). Catalysed by D-3-phosphoglycerate dehydrogenase / 2-oxoglutarate reductase: I633_15415.
(2) 3-Phosphonooxypyruvate => O-Phospho-L-serine. O-Phospho-L-serine + 2-Oxoglutarate <=> 3-Phosphonooxypyruvate + L-Glutamate (R04173, EC 2.6.1.52). Catalysed by phosphoserine aminotransferase: I633_11450.
(3) O-Phospho-L-serine => L-Serine. Reaction R00582. No gene is listed for this step.

[Further reactions]
  Acetate <=> Acetyl phosphate. ATP + Acetate <=> ADP + Acetyl phosphate (R00315, EC 2.7.2.1). Catalysed by acetate kinase: I633_07595.
  Acetate <=> Acetyl-CoA. ATP + Acetate + CoA <=> AMP + Diphosphate + Acetyl-CoA (R00235, EC 6.2.1.1). Catalysed by acetyl-CoA synthetase: I633_18035.
  (2R)-3-Sulfolactate => 3-Sulfopyruvate. (2R)-3-Sulfolactate + NAD+ <=> 3-Sulfopyruvate + NADH + H+ (R07136, EC 1.1.1.37). Catalysed by malate dehydrogenase: I633_17895.
  Glycerone phosphate <=> D-Fructose 1,6-bisphosphate. D-Fructose 1,6-bisphosphate <=> Glycerone phosphate + D-Glyceraldehyde 3-phosphate (R01068, EC 4.1.2.13). Catalysed by fructose-bisphosphate aldolase, class I: I633_04200.
  D-Fructose 6-phosphate => D-Fructose 1,6-bisphosphate. ATP + D-Fructose 6-phosphate <=> ADP + D-Fructose 1,6-bisphosphate (R00756, EC 2.7.1.11). Catalysed by 6-phosphofructokinase 1: I633_10565.
  L-Serine => 5,10-Methylenetetrahydromethanopterin. L-Serine + 5,6,7,8-Tetrahydromethanopterin <=> 5,10-Methylenetetrahydromethanopterin + Glycine + H2O (R09099, EC 2.1.2.1). Catalysed by glycine hydroxymethyltransferase: glyA.
  2-Phospho-D-glycerate <=> 3-Phospho-D-glycerate (R01518, EC 5.4.2.11). Catalysed by 2,3-bisphosphoglycerate-dependent phosphoglycerate mutase: I633_01920.
  Pyruvate => Phosphoenolpyruvate. ATP + Pyruvate + H2O <=> AMP + Phosphoenolpyruvate + Orthophosphate (R00199, EC 2.7.9.2). Catalysed by pyruvate, water dikinase: I633_09560.
  S-(Hydroxymethyl)glutathione => S-Formylglutathione. S-(Hydroxymethyl)glutathione + NAD+ <=> S-Formylglutathione + NADH + H+ (R06983, EC 1.1.1.284). Catalysed by S-(hydroxymethyl)glutathione dehydrogenase / alcohol dehydrogenase: I633_15960.
  S-Formylglutathione => Formate. S-Formylglutathione + H2O <=> Formate + Glutathione (R00527, EC 3.1.2.12). Catalysed by S-formylglutathione hydrolase: I633_17485.

[Compounds on the reference map, across all species]
CO2; Pyruvate; Acetyl-CoA; Acetate; Oxaloacetate; Glycine; Glyoxylate; Formate; L-Serine; Formaldehyde; Phosphoenolpyruvate; L-Tyrosine; D-Fructose 6-phosphate; Tetrahydrofolate; Glycerone phosphate; D-Glyceraldehyde 3-phosphate; Methanol; 5,10-Methylenetetrahydrofolate; (S)-Malate; Hydroxypyruvate; Glycerone; 3-Phospho-D-glycerate; D-Ribulose 5-phosphate; Methylamine; Acetyl phosphate; D-Xylulose 5-phosphate; CO; D-Glycerate; 2-Oxoadipate; D-Fructose 1,6-bisphosphate; Tyramine; Dimethylamine; Trimethylamine; Sulfoacetaldehyde; 2-Phospho-D-glycerate; Methanofuran; Coenzyme F420; Formylmethanofuran; O-Phospho-L-serine; S-Formylglutathione; N-Methyl-L-glutamate; Reduced coenzyme F420; Trimethylamine N-oxide; 5,6,7,8-Tetrahydromethanopterin; 5-Formyl-5,6,7,8-tetrahydromethanopterin; Methane; 3-Phosphonooxypyruvate; Coenzyme M; 2-(Methylthio)ethanesulfonate; 5,10-Methenyltetrahydromethanopterin; L-Malyl-CoA; 5,10-Methylenetetrahydromethanopterin; 5-Methyl-5,6,7,8-tetrahydromethanopterin; Coenzyme B; 5-Amino-6-(1-D-ribitylamino)uracil; Coenzyme M 7-mercaptoheptanoylthreonine-phosphate heterodisulfide; 3-Sulfopyruvate; D-arabino-Hex-3-ulose 6-phosphate; (2R)-O-Phospho-3-sulfolactate; (2R)-3-Sulfolactate; S-(Hydroxymethyl)glutathione; (R)-(Homo)2-citrate; 2-Oxopimelate; 2-Oxosuberate; 7-Oxoheptanoic acid; 7-Mercaptoheptanoic acid; 7-Mercaptoheptanoylthreonine; (-)-threo-Iso(homo)2-citrate; (R)-(Homo)3-citrate; (-)-threo-Iso(homo)3-citrate; 5-Methyl-H4SPT; Tetrahydrosarcinapterin; Coenzyme F420-3; Coenzyme F420-1; Coenzyme F420-0; 7,8-Didemethyl-8-hydroxy-5-deazariboflavin; (2S)-Lactyl-2-diphospho-5'-guanosine; (2S)-2-Phospholactate; cis-(Homo)2-aconitate; cis-(Homo)3-aconitate; gamma-Glutamyltyramine; (5-Formylfuran-3-yl)methyl phosphate; [5-(Aminomethyl)furan-3-yl]methyl phosphate; [5-(Aminomethyl)furan-3-yl]methyl diphosphate; (4-{4-[2-(gamma-L-Glutamylamino)ethyl]phenoxymethyl}furan-2-yl)methanamine; 5-Amino-5-(4-hydroxybenzyl)-6-(D-ribitylimino)-5,6-dihydrouracil; Dehydro coenzyme F420-0; Enolpyruvoyl-2-diphospho-5'-guanosine

[Related pathways]
  Glycolysis / Gluconeogenesis; Pentose phosphate pathway; Glycine, serine and threonine metabolism; Lysine biosynthesis; Glyoxylate and dicarboxylate metabolism; Other carbon fixation pathways; Riboflavin metabolism; Folate biosynthesis; Nitrogen metabolism; Sulfur metabolism
